sch210971 and sch210972 biosynthesis in an organism or community that the file does not name
Subsystem of Generated from BioCyc Pathway/Genome Database (bernardnguyen/RetSynth), a genome-scale metabolic model of an organism or community that the file does not name. It holds 4 reactions and 2 genes.

1. RXN-16961, EC 6.3.2.-
   3-[(2R)-3,5-dioxo-4-[(2E.4S,6S,8E,10E,12E)-4,6,12-trimethyltetradeca-2,8,10,12-tetraenoyl]pyrrolidin-2-yl]-2-hydroxy-2-methylpropanoate -> sch210971 + H+  (CCO-CYTOSOL)
   Genes: G-44171

2. RXN-16960, EC 6.3.2.-
   (5E,7S,9S,11,E,13E,15E)-7,9,15-trimethylheptadeca-5,11,13,15-tetraene-2,4-dionyl-[acp] + 4-hydroxy-4-methyl-L-glutamate + ATP -> 3-[(2R)-3,5-dioxo-4-[(2E.4S,6S,8E,10E,12E)-4,6,12-trimethyltetradeca-2,8,10,12-tetraenoyl]pyrrolidin-2-yl]-2-hydroxy-2-methylpropanoate + a holo-[acyl-carrier protein] + AMP + diphosphate + H+  (CCO-CYTOSOL)
   Genes: G-44171

3. RXN-16959, EC 2.3.1.-
   7 malonyl-CoA + acetyl-CoA + a holo-[acyl-carrier protein] + 3 S-adenosyl-L-methionine + 8 NAD(P)H + 12 H+ -> (5E,7S,9S,11,E,13E,15E)-7,9,15-trimethylheptadeca-5,11,13,15-tetraene-2,4-dionyl-[acp] + 8 CoA + 3 S-adenosyl-L-homocysteine + 7 CO2 + 8 NAD(P)+ + 6 H2O  (CCO-CYTOSOL)
   Genes: (G-44172) or (G-44171)

4. RXN-16962, EC 6.3.2.-
   3-[(2R)-3,5-dioxo-4-[(2E.4S,6S,8E,10E,12E)-4,6,12-trimethyltetradeca-2,8,10,12-tetraenoyl]pyrrolidin-2-yl]-2-hydroxy-2-methylpropanoate -> sch210972 + H+  (CCO-CYTOSOL)
   Genes: G-44171

Genes: G-44171, G-44172